Menaquinone and Phylloquinone Biosynthesis in an organism or community that the file does not name
Subsystem of TBhypo3219Balanced (celawson87/reverseEcology), a genome-scale metabolic model of an organism or community that the file does not name. It holds 3 reactions and 2 genes.

- H+ + 2-Oxoglutarate + Isochorismate -> CO2 + 2-Succinyl-5-enolpyruvyl-6-hydroxy-3-cyclohexene-1-carboxylate in the cytoplasm. 2-succinyl-5-enolpyruvyl-6-hydroxy-3-cyclohexene-1-carboxylate (EC 2.2.1.9), encoded by kb|g.234901.CDS.1152.
- H+ + Succinylbenzoyl-CoA -> H2O + 1,4-Dihydroxy-2-naphthoyl-CoA in the cytoplasm. rxn05024 (EC 4.1.3.36), encoded by kb|g.234901.CDS.1149.
- Succinylbenzoyl-CoA -> CoA + 1-4-Dihydroxy-2-naphthoate in the cytoplasm. O-Succinylbenzoyl-CoA 1,4-dihydroxy-2-naphthoate-lyase (EC 4.1.3.36), encoded by kb|g.234901.CDS.1149.

Genes: kb|g.234901.CDS.1152, kb|g.234901.CDS.1149